One subsystem of AGORA2 Sarcina nov ERR2230135, a genome-scale metabolic model of Sarcina nov ERR2230135, version 2.01: 14 reactions and 21 genes.

- ATP + 2-deoxy-D-ribose => 2-deoxy-D-ribose 5-phosphate(2-) + ADP + H+ in the cytosol. Deoxyribokinase (EC 2.7.1.15), encoded by ERR2230135.contigs.RAST.CDS.2734. Rhea 30874; KEGG R02750; MetaNetX MNXR97781.
- 2-deoxy-D-ribose 5-phosphate(2-) <=> Acetaldehyde + Glyceraldehyde 3-phosphate in the cytosol. 2-Deoxy-D-ribose-5-phosphate acetaldehyde-lyase (EC 4.1.2.4), encoded by ERR2230135.contigs.RAST.CDS.1879. MetaNetX MNXR50871.
- Glyceraldehyde 3-phosphate + Sedoheptulose 7-phosphate <=> D-Erythrose 4-phosphate + D-Fructose 6-phosphate in the cytosol. Transaldolase (EC 2.2.1.2), encoded by ERR2230135.contigs.RAST.CDS.442 or ERR2230135.contigs.RAST.CDS.2730. KEGG R01827; MetaNetX MNXR104715.
- Sedoheptulose 1,7-bisphosphate <=> Dihydroxyacetone phosphate + D-Erythrose 4-phosphate in the cytosol. Sedoheptulose 1,7-bisphosphate D-glyceraldehyde-3-phosphate-lyase (EC 4.1.2.13), encoded by ERR2230135.contigs.RAST.CDS.1121. MetaNetX MNXR2186.
- D-Erythrose 4-phosphate + D-xylulose 5-phosphate(2-) <=> D-Fructose 6-phosphate + Glyceraldehyde 3-phosphate in the cytosol. Transketolase (EC 2.2.1.1), encoded by (ERR2230135.contigs.RAST.CDS.2737 or ERR2230135.contigs.RAST.CDS.1277 or ERR2230135.contigs.RAST.CDS.443 or ERR2230135.contigs.RAST.CDS.315) or (ERR2230135.contigs.RAST.CDS.362 or ERR2230135.contigs.RAST.CDS.2736 or ERR2230135.contigs.RAST.CDS.316 or ERR2230135.contigs.RAST.CDS.313). KEGG R01830; MetaNetX MNXR104869.
- alpha-D-Ribose 5-phosphate + D-xylulose 5-phosphate(2-) <=> Glyceraldehyde 3-phosphate + Sedoheptulose 7-phosphate in the cytosol. Transketolase (EC 2.2.1.1), encoded by (ERR2230135.contigs.RAST.CDS.1277 or ERR2230135.contigs.RAST.CDS.2737 or ERR2230135.contigs.RAST.CDS.443 or ERR2230135.contigs.RAST.CDS.315) or (ERR2230135.contigs.RAST.CDS.313 or ERR2230135.contigs.RAST.CDS.316 or ERR2230135.contigs.RAST.CDS.362 or ERR2230135.contigs.RAST.CDS.2736). MetaNetX MNXR104868.
- ATP + Sedoheptulose 7-phosphate => ADP + H+ + Sedoheptulose 1,7-bisphosphate in the cytosol. ATPSedoheptulose 7-phosphate 1-phosphotransferase (EC 2.7.1.11), encoded by ERR2230135.contigs.RAST.CDS.1297 or ERR2230135.contigs.RAST.CDS.2696. MetaNetX MNXR4174.
- 2-Deoxy-D-ribose 1-phosphate <=> 2-deoxy-D-ribose 5-phosphate(2-) in the cytosol. 2-Deoxy-D-Ribose 1-Phosphate 1, 5-Phosphomutase Ec:5.4.2.7, encoded by ERR2230135.contigs.RAST.CDS.1887. MetaNetX MNXR4396.
- 6-phospho-D-glucono-1,5-lactone + H2O => 6-Phospho-D-gluconate + H+ in the cytosol. 6-Phosphogluconolactonase (EC 3.1.1.31), encoded by ERR2230135.contigs.RAST.CDS.3575. Rhea 12559; KEGG R02035; MetaNetX MNXR102539.
- alpha-D-Ribose 1-phosphate <=> alpha-D-Ribose 5-phosphate in the cytosol. Phosphopentomutase (EC 5.4.2.-, 5.4.2.2, 5.4.2.7), encoded by ERR2230135.contigs.RAST.CDS.1887. MetaNetX MNXR103115.
- ATP + alpha-D-Ribose 5-phosphate <=> AMP + H+ + 5-Phospho-alpha-D-ribose 1-diphosphate in the cytosol. Phosphoribosylpyrophosphate Synthetase (EC 2.7.6.1), encoded by ERR2230135.contigs.RAST.CDS.1081 or ERR2230135.contigs.RAST.CDS.1757. MetaNetX MNXR103215.
- alpha-D-Ribose 5-phosphate <=> D-ribulose 5-phosphate(2-) in the cytosol. Ribose-5-Phosphate Isomerase (EC 5.3.1.6), encoded by ERR2230135.contigs.RAST.CDS.594. MetaNetX MNXR104084.
- D-ribulose 5-phosphate(2-) <=> D-xylulose 5-phosphate(2-) in the cytosol. Ribulose 5-Phosphate 3-Epimerase (EC 5.1.3.1), encoded by ERR2230135.contigs.RAST.CDS.1554. KEGG R01529; MetaNetX MNXR104083.
- ATP + D-ribose => ADP + H+ + alpha-D-Ribose 5-phosphate in the cytosol. Ribokinase (EC 2.7.1.15), encoded by ERR2230135.contigs.RAST.CDS.2734. MetaNetX MNXR103431.

Subsystem: Pentose phosphate pathway